One subsystem of EMBL GEMs Clostridium saccharogumia DSM 17460, a genome-scale metabolic model of Clostridium saccharogumia DSM 17460: 17 reactions and 25 genes.
The model file names no subsystems; reactions are grouped by the subsystem or pathway that their identifiers have in BiGG, VMH, KEGG or MetaCyc, so a group may be only a fragment of its pathway.

reaction | equation | compartment | EC | gene rule | PMID
Enolase | D-Glycerate 2-phosphate ⇌ H2O + Phosphoenolpyruvate | cytosol | 4.2.1.11 | WP_027089039.1 or WP_027089884.1 | -
Pyruvate kinase | ADP + H+ + Phosphoenolpyruvate → ATP + Pyruvate | cytosol | 2.7.1.40 | WP_027089955.1 | -
L-lactate dehydrogenase | L-Lactate + NAD+ ⇌ H+ + NADH + Pyruvate | cytosol | 1.1.1.27 | WP_027089336.1 | -
PEPCK re | GTP + Oxaloacetate → CO2 + GDP + Phosphoenolpyruvate | cytosol | 4.1.1.32 | WP_027088756.1 | -
Phosphoglycerate mutase | D-Glycerate 2-phosphate ⇌ 3-Phospho-D-glycerate | cytosol | 5.4.2.12 | WP_024720528.1 or WP_027090153.1 or WP_027090268.1 | -
Phosphoglycerate kinase | 3-Phospho-D-glycerate + ATP ⇌ 3-Phospho-D-glyceroyl phosphate + ADP | cytosol | 2.7.2.3 | WP_027089779.1 | -
Glyceraldehyde-3-phosphate dehydrogenase | Glyceraldehyde 3-phosphate + NAD+ + Phosphate ⇌ 3-Phospho-D-glyceroyl phosphate + H+ + NADH | cytosol | 1.2.1.59 | WP_027088447.1 | -
Fructose-bisphosphate aldolase | D-Fructose 1,6-bisphosphate ⇌ Dihydroxyacetone phosphate + Glyceraldehyde 3-phosphate | cytosol | 4.1.2.13 | WP_027088494.1 | -
Triose-phosphate isomerase | Dihydroxyacetone phosphate ⇌ Glyceraldehyde 3-phosphate | cytosol | 5.3.1.1 | WP_027089780.1 | -
Fructose-bisphosphatase | D-Fructose 1,6-bisphosphate + H2O → D-Fructose 6-phosphate + Phosphate | cytosol | 3.1.3.11 | WP_027090042.1 | -
Phosphofructokinase | ATP + D-Fructose 6-phosphate → ADP + D-Fructose 1,6-bisphosphate + H+ | cytosol | 2.7.1.11 | WP_024720662.1 or WP_027088919.1 or WP_027089954.1 or WP_027090530.1 | -
Glucose-6-phosphate isomerase | D-Glucose 6-phosphate ⇌ D-Fructose 6-phosphate | cytosol | 5.3.1.9 | WP_027090273.1 | -
Glucose-6-phosphate phosphatase | D-Glucose 6-phosphate + H2O → D-Glucose + Phosphate | cytosol | 3.1.3.9 | WP_027090035.1 | -
Hexokinase (D-glucose:ATP) | ATP + D-Glucose → ADP + D-Glucose 6-phosphate + H+ | cytosol | 2.7.1.2 | WP_027090309.1 | -
Glycogen phosphorylase | Glycogen + Phosphate → D-Glucose 1-phosphate | cytosol | - | WP_027090248.1 | -
Glucose-1-phosphate adenylyltransferase | ATP + D-Glucose 1-phosphate + H+ → ADPglucose + Diphosphate | cytosol | 2.7.7.27 | WP_027088630.1 or WP_027090388.1 or WP_034863824.1 | -
Glycogen synthase (ADPGlc) | ADPglucose → ADP + Glycogen + H+ | cytosol | 2.4.1.21 | WP_027088631.1 | -

Subsystem: Glycolysis / Gluconeogenesis